Pathway: Biosynthesis of secondary metabolites - Enterobacter adelaidei (part 3 of 3)
KEGG pathway eax01110
Organism: Enterobacter adelaidei (Prokaryotes > Bacteria > Enterobacteria > Enterobacter)
Genes are placed on KEGG's reference pathway by orthology. The organism may not use every step.
Only part of this genome's gene assignments is listed here.

Further reactions:
* ADP <=> ATP. ATP + NDP <=> ADP + Nucleoside triphosphate (R00331, EC 2.7.4.6). Catalysed by nucleoside-diphosphate kinase: ndk (AAHF05_16705).
* L-Glutamate 5-semialdehyde <=> L-Glutamyl 5-phosphate. L-Glutamate 5-semialdehyde + Orthophosphate + NADP+ <=> L-Glutamyl 5-phosphate + NADPH + H+ (R03313, EC 1.2.1.41). Catalysed by glutamate-5-semialdehyde dehydrogenase: proA (AAHF05_04350).
* N-Acetyl-L-glutamate 5-semialdehyde <=> N-Acetyl-L-glutamate 5-phosphate. N-Acetyl-L-glutamate 5-semialdehyde + Orthophosphate + NADP+ <=> N-Acetyl-L-glutamate 5-phosphate + NADPH + H+ (R03443, EC 1.2.1.38). Catalysed by N-acetyl-gamma-glutamyl-phosphate reductase: argC (AAHF05_21795).
* L-Ornithine <=> Putrescine. L-Ornithine <=> Putrescine + CO2 (R00670, EC 4.1.1.17). Catalysed by ornithine decarboxylase: speF (AAHF05_06060), AAHF05_18790.
* N-Methylputrescine <=> 1-Methylpyrrolinium. N-Methylputrescine + Oxygen + H+ <=> 1-Methylpyrrolinium + Hydrogen peroxide + Ammonia (R04027, EC 1.4.3.21). Catalysed by primary-amine oxidase: tynA.
* S-Adenosylmethioninamine + Putrescine <=> Spermidine. S-Adenosylmethioninamine + Putrescine <=> 5'-Methylthioadenosine + Spermidine (R01920, EC 2.5.1.16). Catalysed by spermidine synthase: speE (AAHF05_03750).
* sn-Glycerol 3-phosphate <=> Glycerone phosphate. sn-Glycerol 3-phosphate + NAD+ <=> Glycerone phosphate + NADH + H+ (R00842, EC 1.1.1.94). Catalysed by glycerol-3-phosphate dehydrogenase (NAD(P)+): gpsA (AAHF05_00675).
* sn-Glycerol 3-phosphate <=> Glycerone phosphate. sn-Glycerol 3-phosphate + NADP+ <=> Glycerone phosphate + NADPH + H+ (R00844, EC 1.1.1.94). Catalysed by glycerol-3-phosphate dehydrogenase (NAD(P)+): gpsA.
* sn-Glycerol 3-phosphate <=> Glycerone phosphate. sn-Glycerol 3-phosphate + FAD <=> Glycerone phosphate + FADH2 (R00848, EC 1.1.5.3). Catalysed by glycerol-3-phosphate dehydrogenase: glpA (AAHF05_15180), glpD (AAHF05_20970); glycerol-3-phosphate dehydrogenase subunit B: glpB (AAHF05_15185).
* sn-Glycerol 3-phosphate <=> 1-Acyl-sn-glycerol 3-phosphate. sn-Glycerol 3-phosphate + Acyl-CoA <=> 1-Acyl-sn-glycerol 3-phosphate + CoA (R00851, EC 2.3.1.15). Catalysed by glycerol-3-phosphate O-acyltransferase: plsB (AAHF05_01495).
* sn-Glycerol 3-phosphate <=> 1-Acyl-sn-glycerol 3-phosphate. Acyl phosphate + sn-Glycerol 3-phosphate <=> 1-Acyl-sn-glycerol 3-phosphate + Orthophosphate (R12241, EC 2.3.1.275). Catalysed by acyl phosphate:glycerol-3-phosphate acyltransferase: plsY (AAHF05_19310).
* D-Ribulose 5-phosphate <=> D-Xylulose 5-phosphate (R01529, EC 5.1.3.1). Catalysed by ribulose-phosphate 3-epimerase: rpe (AAHF05_20795).
* 2-Polyprenyl-6-methoxyphenol <=> 2-Polyprenyl-6-methoxy-1,4-benzoquinone. 2-Polyprenyl-6-methoxyphenol + Oxygen <=> 2-Polyprenyl-6-methoxy-1,4-benzoquinone + H2O (R08773, EC 1.14.13.-). Catalysed by 2-octaprenyl-6-methoxyphenol hydroxylase: ubiH.
* 2-Polyprenyl-6-methoxy-1,4-benzoquinone <=> 2-Polyprenyl-3-methyl-6-methoxy-1,4-benzoquinone. 2-Polyprenyl-6-methoxy-1,4-benzoquinone + S-Adenosyl-L-methionine <=> 2-Polyprenyl-3-methyl-6-methoxy-1,4-benzoquinone + S-Adenosyl-L-homocysteine (R08774). Catalysed by demethylmenaquinone methyltransferase / 2-methoxy-6-polyprenyl-1,4-benzoquinol methylase: ubiE.
* 2-Polyprenyl-3-methyl-6-methoxy-1,4-benzoquinone <=> 2-Polyprenyl-3-methyl-5-hydroxy-6-methoxy-1,4-benzoquinone. 2-Polyprenyl-3-methyl-6-methoxy-1,4-benzoquinone + Reduced acceptor + Oxygen <=> 2-Polyprenyl-3-methyl-5-hydroxy-6-methoxy-1,4-benzoquinone + Acceptor + H2O (R08775, EC 1.14.13.-). Catalysed by 3-demethoxyubiquinol 3-hydroxylase: ubiF.
* D-Fructose 6-phosphate <=> D-Fructose 1,6-bisphosphate. ATP + D-Fructose 6-phosphate <=> ADP + D-Fructose 1,6-bisphosphate (R00756, EC 2.7.1.11). Catalysed by 6-phosphofructokinase 1: pfkA (AAHF05_21975); 6-phosphofructokinase 2: pfkB (AAHF05_09170).
* D-Fructose 1,6-bisphosphate <=> Glycerone phosphate + D-Glyceraldehyde 3-phosphate (R01068, EC 4.1.2.13). Catalysed by fructose-bisphosphate aldolase, class II: AAHF05_01690, fbaA (AAHF05_18585); fructose-bisphosphate aldolase, class I: fbaB (AAHF05_14630).
* D-Glyceraldehyde 3-phosphate <=> Glycerone phosphate (R01015, EC 5.3.1.1). Catalysed by triosephosphate isomerase (TIM): tpiA (AAHF05_21955).
* D-Glyceraldehyde 3-phosphate <=> 3-Phospho-D-glyceroyl phosphate. D-Glyceraldehyde 3-phosphate + Orthophosphate + NAD+ <=> 3-Phospho-D-glyceroyl phosphate + NADH + H+ (R01061, EC 1.2.1.12). Catalysed by glyceraldehyde 3-phosphate dehydrogenase (phosphorylating): gapA (AAHF05_08945), gap (AAHF05_10620), gap (AAHF05_12800).
* D-Glyceraldehyde 3-phosphate + D-Fructose 6-phosphate <=> D-Erythrose 4-phosphate + D-Xylulose 5-phosphate. D-Fructose 6-phosphate + D-Glyceraldehyde 3-phosphate <=> D-Erythrose 4-phosphate + D-Xylulose 5-phosphate (R01067, EC 2.2.1.1). Catalysed by transketolase: AAHF05_13615, AAHF05_13620, AAHF05_15365, AAHF05_15370, tkt (AAHF05_16280), tkt (AAHF05_18600).
* D-Glyceraldehyde 3-phosphate + Sedoheptulose 7-phosphate <=> D-Xylulose 5-phosphate + D-Ribose 5-phosphate. Sedoheptulose 7-phosphate + D-Glyceraldehyde 3-phosphate <=> D-Ribose 5-phosphate + D-Xylulose 5-phosphate (R01641, EC 2.2.1.1). Catalysed by transketolase: AAHF05_13615, AAHF05_13620, AAHF05_15365, AAHF05_15370, tkt.
* D-Ribose 5-phosphate <=> 5-Phospho-alpha-D-ribose 1-diphosphate. ATP + D-Ribose 5-phosphate <=> AMP + 5-Phospho-alpha-D-ribose 1-diphosphate (R01049, EC 2.7.6.1). Catalysed by ribose-phosphate pyrophosphokinase: prs (AAHF05_12535).
* D-Ribose 5-phosphate <=> D-Ribulose 5-phosphate (R01056, EC 5.3.1.6). Catalysed by ribose 5-phosphate isomerase A: rpiA (AAHF05_18560).
* D-Glyceraldehyde 3-phosphate + Sedoheptulose 7-phosphate <=> D-Erythrose 4-phosphate + D-Fructose 6-phosphate. Sedoheptulose 7-phosphate + D-Glyceraldehyde 3-phosphate <=> D-Erythrose 4-phosphate + D-Fructose 6-phosphate (R08575, EC 2.2.1.2). Catalysed by transaldolase: tal (AAHF05_03225), tal (AAHF05_16275).
* D-Fructose 6-phosphate <=> D-Fructose 1,6-bisphosphate. D-Fructose 1,6-bisphosphate + H2O <=> D-Fructose 6-phosphate + Orthophosphate (R00762, EC 3.1.3.11). Catalysed by fructose-1,6-bisphosphatase II: glpX (AAHF05_21935); fructose-1,6-bisphosphatase I: fbp (AAHF05_02315).
* 2-Oxoadipate <=> Glutaryl-CoA. 2-Oxoadipate + CoA + NAD+ <=> Glutaryl-CoA + CO2 + NADH + H+ (R01933, EC 1.2.1.-). Catalysed by dihydrolipoyl dehydrogenase: lpdA; 2-oxoglutarate dehydrogenase E2 component (dihydrolipoamide succinyltransferase): odhB.
* Indole <=> L-Tryptophan. L-Serine + Indole <=> L-Tryptophan + H2O (R00674, EC 4.2.1.20). Catalysed by tryptophan synthase alpha chain: trpA; tryptophan synthase beta chain: trpB.
* S-Adenosyl-L-methionine <=> S-Adenosylmethioninamine. S-Adenosyl-L-methionine + H+ <=> S-Adenosylmethioninamine + CO2 (R00178, EC 4.1.1.50). Catalysed by S-adenosylmethionine decarboxylase: speD (AAHF05_03745).
* Shikimate <=> 3-Dehydroshikimate. Shikimate + PQQ <=> 3-Dehydroshikimate + PQQH2 (R02415, EC 1.1.5.8). Catalysed by quinate dehydrogenase (quinone): AAHF05_10735.
* L-Arginine <=> L-Citrulline. L-Arginine + H2O <=> L-Citrulline + Ammonia (R00552, EC 3.5.3.6). Catalysed by arginine deiminase: arcA (AAHF05_02475).
* L-Arginine <=> Agmatine. L-Arginine <=> Agmatine + CO2 (R00566, EC 4.1.1.19). Catalysed by arginine decarboxylase: speA (AAHF05_18615).
* Agmatine <=> Putrescine. Agmatine + H2O <=> Putrescine + Urea (R01157, EC 3.5.3.11). Catalysed by agmatinase: speB (AAHF05_18610).
* Prephenate <=> 3-(4-Hydroxyphenyl)pyruvate. Prephenate + NAD+ <=> 3-(4-Hydroxyphenyl)pyruvate + CO2 + NADH + H+ (R01728, EC 1.3.1.12). Catalysed by chorismate mutase / prephenate dehydrogenase: tyrA.
* Isocitrate <=> Oxalosuccinate. Isocitrate + NADP+ <=> Oxalosuccinate + NADPH + H+ (R01899, EC 1.1.1.42). Catalysed by isocitrate dehydrogenase: icd (AAHF05_08835).
* Oxalosuccinate <=> 2-Oxoglutarate. Oxalosuccinate <=> 2-Oxoglutarate + CO2 (R00268, EC 1.1.1.42). Catalysed by isocitrate dehydrogenase: icd.
* (S)-Malate <=> Oxaloacetate. (S)-Malate + Quinone <=> Oxaloacetate + Hydroquinone (R00361, EC 1.1.5.4). Catalysed by malate dehydrogenase (quinone): mqo (AAHF05_15095).
* (S)-Malate <=> Fumarate. (S)-Malate <=> Fumarate + H2O (R01082, EC 4.2.1.2). Catalysed by fumarate hydratase D: fumD (AAHF05_09480); fumarate hydratase, class I: AAHF05_07625, fumA (AAHF05_09785), fumA (AAHF05_13860); fumarate hydratase, class II: fumC (AAHF05_09790).
* D-Glucose 1-phosphate <=> alpha-D-Glucose 6-phosphate (R00959, EC 5.4.2.2). Catalysed by phosphoglucomutase: pgm (AAHF05_06050).
* alpha-D-Glucose 6-phosphate <=> beta-D-Glucose 6-phosphate (R02739, EC 5.1.3.15, 5.3.1.9). Catalysed by glucose-6-phosphate 1-epimerase: AAHF05_08940; glucose-6-phosphate isomerase: pgi (AAHF05_01275); glucose-6-phosphate isomerase, archaeal: AAHF05_03300, AAHF05_03305.
* beta-D-Glucose 6-phosphate <=> D-Glucono-1,5-lactone 6-phosphate. beta-D-Glucose 6-phosphate + NADP+ <=> D-Glucono-1,5-lactone 6-phosphate + NADPH + H+ (R02736, EC 1.1.1.363, 1.1.1.49). Catalysed by glucose-6-phosphate 1-dehydrogenase: zwf (AAHF05_13160).
* D-Glucono-1,5-lactone 6-phosphate <=> 6-Phospho-D-gluconate. D-Glucono-1,5-lactone 6-phosphate + H2O <=> 6-Phospho-D-gluconate (R02035, EC 3.1.1.31). Catalysed by 6-phosphogluconolactonase: AAHF05_02380, pgl (AAHF05_06380).
* 6-Phospho-D-gluconate <=> D-Ribulose 5-phosphate. 6-Phospho-D-gluconate + NADP+ <=> D-Ribulose 5-phosphate + CO2 + NADPH + H+ (R01528, EC 1.1.1.44). Catalysed by 6-phosphogluconate dehydrogenase: gndA (AAHF05_14360).
* 6-Phospho-D-gluconate <=> D-Ribulose 5-phosphate. 6-Phospho-D-gluconate + NAD+ <=> D-Ribulose 5-phosphate + CO2 + NADH + H+ (R10221, EC 1.1.1.343). Catalysed by 6-phosphogluconate dehydrogenase: gndA.
* beta-D-Glucose 6-phosphate <=> D-Glucono-1,5-lactone 6-phosphate. beta-D-Glucose 6-phosphate + NAD+ <=> D-Glucono-1,5-lactone 6-phosphate + NADH + H+ (R10907, EC 1.1.1.363). Catalysed by glucose-6-phosphate 1-dehydrogenase: zwf.
* alpha-D-Glucose 6-phosphate <=> beta-D-Fructose 6-phosphate (R02740, EC 5.3.1.9). Catalysed by glucose-6-phosphate isomerase: pgi; glucose-6-phosphate isomerase, archaeal: AAHF05_03300, AAHF05_03305.
* alpha-D-Glucose 6-phosphate <=> D-Fructose 6-phosphate (R13199, EC 5.3.1.9). Catalysed by glucose-6-phosphate isomerase: pgi; glucose-6-phosphate isomerase, archaeal: AAHF05_03300, AAHF05_03305.
* D-Glucose 1-phosphate <=> D-Glucose 6-phosphate (R08639, EC 5.4.2.2). Catalysed by phosphoglucomutase: pgm.
* D-Glucose 6-phosphate <=> D-Glucose. ATP + D-Glucose <=> ADP + D-Glucose 6-phosphate (R00299, EC 2.7.1.2). Catalysed by glucokinase: glk (AAHF05_16055).
* D-Gluconic acid <=> 6-Phospho-D-gluconate. ATP + D-Gluconic acid <=> ADP + 6-Phospho-D-gluconate (R01737, EC 2.7.1.12). Catalysed by gluconokinase: gntK (AAHF05_01485).
* D-Glucose <=> D-Glucono-1,5-lactone. D-Glucose + Ubiquinone <=> D-Glucono-1,5-lactone + Ubiquinol (R06620, EC 1.1.5.2). Catalysed by quinoprotein glucose dehydrogenase: AAHF05_03765.
* D-Glucose 6-phosphate <=> D-Fructose 6-phosphate (R00771, EC 5.3.1.9). Catalysed by glucose-6-phosphate isomerase: pgi; glucose-6-phosphate isomerase, archaeal: AAHF05_03300, AAHF05_03305.
* 1D-myo-Inositol 3-phosphate <=> myo-Inositol. 1D-myo-Inositol 3-phosphate + H2O <=> myo-Inositol + Orthophosphate (R01187, EC 3.1.3.25). Catalysed by myo-inositol-1(or 4)-monophosphatase: suhB (AAHF05_16780).
* myo-Inositol <=> 2,4,6/3,5-Pentahydroxycyclohexanone. myo-Inositol + NAD+ <=> 2,4,6/3,5-Pentahydroxycyclohexanone + NADH + H+ (R01183, EC 1.1.1.18). Catalysed by myo-inositol 2-dehydrogenase / D-chiro-inositol 1-dehydrogenase: iolG (AAHF05_16535).
* Starch <=> D-Glucose 1-phosphate. Starch + Orthophosphate <=> Amylose + D-Glucose 1-phosphate (R02111, EC 2.4.1.1). Catalysed by glycogen phosphorylase: malP (AAHF05_20945), glgP (AAHF05_20975); 4-alpha-glucanotransferase: malQ (AAHF05_20940).
* Starch <=> Maltose + Dextrin. Starch <=> Dextrin + Maltose (R02112, EC 3.2.1.1). Catalysed by alpha-amylase: AAHF05_00845, amyA (AAHF05_13685).
* Maltodextrin <=> Maltose. Maltodextrin + H2O <=> Maltose (R11262, EC 3.2.1.1). Catalysed by alpha-amylase: AAHF05_00845, amyA.
* alpha,alpha-Trehalose <=> D-Glucose. alpha,alpha-Trehalose + H2O <=> 2 D-Glucose (R00010, EC 3.2.1.28). Catalysed by alpha,alpha-trehalase: AAHF05_12825, AAHF05_21160.
* L-Homoserine <=> O-Succinyl-L-homoserine. Succinyl-CoA + L-Homoserine <=> CoA + O-Succinyl-L-homoserine (R01777, EC 2.3.1.46). Catalysed by homoserine O-succinyltransferase/O-acetyltransferase: metA (AAHF05_01210).
* O-Succinyl-L-homoserine <=> Succinate + L-Cystathionine. O-Succinyl-L-homoserine + L-Cysteine <=> L-Cystathionine + Succinate (R03260, EC 2.5.1.48). Catalysed by cystathionine gamma-synthase: metB (AAHF05_21870).
* Succinate <=> Fumarate. Succinate + NAD+ <=> Fumarate + NADH + H+ (R00402, EC 1.3.1.6). Catalysed by fumarate reductase (NADH): AAHF05_13850.
* Succinate <=> Succinyl-CoA. ATP + Succinate + CoA <=> ADP + Orthophosphate + Succinyl-CoA (R00405, EC 6.2.1.5). Catalysed by succinyl-CoA synthetase alpha subunit: sucD (AAHF05_06175); succinyl-CoA synthetase beta subunit: sucC (AAHF05_06170).
* Succinate <=> Fumarate. Quinone + Succinate <=> Hydroquinone + Fumarate (R02164, EC 1.3.5.1). Catalysed by succinate dehydrogenase flavoprotein subunit: sdhA (AAHF05_06150); succinate dehydrogenase iron-sulfur subunit: sdhB (AAHF05_06155); succinate dehydrogenase cytochrome b subunit: sdhC (AAHF05_06140); succinate dehydrogenase membrane anchor subunit: sdhD (AAHF05_06145); succinate dehydrogenase flavoprotein subunit: frdA (AAHF05_01965); succinate dehydrogenase iron-sulfur subunit: frdB (AAHF05_01960); succinate dehydrogenase subunit C: frdC (AAHF05_01955); succinate dehydrogenase subunit D: frdD (AAHF05_01950).
* L-Threonine <=> Glycine. L-Threonine <=> Glycine + Acetaldehyde (R00751, EC 4.1.2.48). Catalysed by threonine aldolase: ltaE (AAHF05_07095).
* L-Threonine <=> 2-Oxobutanoate. L-Threonine <=> 2-Oxobutanoate + Ammonia (R00996, EC 4.3.1.19). Catalysed by threonine dehydratase: tdcB, ilvA.
* Fe-coproporphyrin III <=> Coproporphyrin III. Fe-coproporphyrin III + 2 H+ <=> Coproporphyrin III + Fe2+ (R11329, EC 4.99.1.9). Catalysed by protoporphyrin/coproporphyrin ferrochelatase: hemH.
* Aminofructose 6-phosphate <=> Iminoerythrose 4-phosphate. Aminofructose 6-phosphate + D-Ribose 5-phosphate <=> Iminoerythrose 4-phosphate + Sedoheptulose 7-phosphate (R06590, EC 2.2.1.1). Catalysed by transketolase: AAHF05_13615, AAHF05_13620, AAHF05_15365, AAHF05_15370, tkt.
* Cadaverine <=> 5-Aminopentanal. Cadaverine + H2O + Oxygen <=> 5-Aminopentanal + Ammonia + Hydrogen peroxide (R06740, EC 1.4.3.21). Catalysed by primary-amine oxidase: tynA.
* AMP <=> ADP. ATP + AMP <=> 2 ADP (R00127, EC 2.7.4.3). Catalysed by adenylate kinase: adk (AAHF05_05080).
* IMP <=> 1-(5'-Phosphoribosyl)-5-formamido-4-imidazolecarboxamide. IMP + H2O <=> 1-(5'-Phosphoribosyl)-5-formamido-4-imidazolecarboxamide (R01127, EC 3.5.4.10). Catalysed by phosphoribosylaminoimidazolecarboxamide formyltransferase / IMP cyclohydrolase: purH (AAHF05_01190).
* IMP <=> Xanthosine 5'-phosphate. IMP + NAD+ + H2O <=> Xanthosine 5'-phosphate + NADH + H+ (R01130, EC 1.1.1.205). Catalysed by IMP dehydrogenase: guaB (AAHF05_16635).
* Xanthosine 5'-phosphate <=> Xanthine. Xanthosine 5'-phosphate + Diphosphate <=> Xanthine + 5-Phospho-alpha-D-ribose 1-diphosphate (R02142, EC 2.4.2.22, 2.4.2.8). Catalysed by hypoxanthine phosphoribosyltransferase: hpt (AAHF05_03770); xanthine phosphoribosyltransferase: gpt (AAHF05_04325).
* Xanthosine 5'-phosphate <=> Xanthosine. Xanthosine 5'-phosphate + H2O <=> Xanthosine + Orthophosphate (R02719, EC 3.1.3.5). Catalysed by 5'-nucleotidase: nagD (AAHF05_05980); 5'/3'-nucleotidase: surE (AAHF05_17955); 5'-nucleotidase / UDP-sugar diphosphatase: ushA (AAHF05_05105).
* Xanthosine <=> Xanthine. Xanthosine + Orthophosphate <=> Xanthine + alpha-D-Ribose 1-phosphate (R02297, EC 2.4.2.1). Catalysed by purine-nucleoside phosphorylase: xapA (AAHF05_16150); purine-nucleoside phosphorylase: deoD (AAHF05_03085); purine/pyrimidine-nucleoside phosphorylase: ppnP (AAHF05_04600).
* L-Asparagine <=> L-Aspartate. ATP + L-Aspartate + Ammonia <=> AMP + Diphosphate + L-Asparagine (R00483, EC 6.3.1.1). Catalysed by aspartate--ammonia ligase: asnA (AAHF05_22295).
* L-Asparagine <=> L-Aspartate. L-Asparagine + H2O <=> L-Aspartate + Ammonia (R00485, EC 3.5.1.1). Catalysed by L-asparaginase: ansB (AAHF05_04385), ansA (AAHF05_08970); L-asparaginase / beta-aspartyl-peptidase: iaaA (AAHF05_06735).
* Sulfate <=> Adenylyl sulfate. ATP + Sulfate <=> Diphosphate + Adenylyl sulfate (R00529, EC 2.7.7.4). Catalysed by sulfate adenylyltransferase subunit 1: cysN (AAHF05_17990); sulfate adenylyltransferase subunit 2: cysD (AAHF05_17995).
* L-Asparagine <=> L-Aspartate. ATP + L-Aspartate + L-Glutamine + H2O <=> AMP + Diphosphate + L-Asparagine + L-Glutamate (R00578, EC 6.3.5.4). Catalysed by asparagine synthase (glutamine-hydrolysing): asnB (AAHF05_05975).
* N-Acetylornithine <=> L-Ornithine. N-Acetylornithine + H2O <=> Acetate + L-Ornithine (R00669, EC 3.5.1.16). Catalysed by acetylornithine deacetylase: argE (AAHF05_21800).
* Ethanol <=> Acetaldehyde. Ethanol + NADP+ <=> Acetaldehyde + NADPH + H+ (R00746, EC 1.1.1.2). Catalysed by alcohol/geraniol dehydrogenase (NADP+): AAHF05_20100.
* Ethanol <=> Acetaldehyde. Ethanol + NAD+ <=> Acetaldehyde + NADH + H+ (R00754, EC 1.1.1.1). Catalysed by S-(hydroxymethyl)glutathione dehydrogenase / alcohol dehydrogenase: AAHF05_10725, AAHF05_23085; acetaldehyde dehydrogenase / alcohol dehydrogenase: adhE (AAHF05_12345); alcohol dehydrogenase, propanol-preferring: adhP (AAHF05_11400); alcohol dehydrogenase: yiaY (AAHF05_00755).
* 5-Phosphoribosylamine <=> 5-Phospho-alpha-D-ribose 1-diphosphate. 5-Phosphoribosylamine + Diphosphate + L-Glutamate <=> L-Glutamine + 5-Phospho-alpha-D-ribose 1-diphosphate + H2O (R01072, EC 2.4.2.14). Catalysed by amidophosphoribosyltransferase: purF (AAHF05_15475).
* L-Leucine <=> 4-Methyl-2-oxopentanoate. L-Leucine + 2-Oxoglutarate <=> 4-Methyl-2-oxopentanoate + L-Glutamate (R01090, EC 2.6.1.42). Catalysed by branched-chain amino acid aminotransferase: ilvE.
* alpha-D-Glucose <=> beta-D-Glucose (R01602, EC 5.1.3.3). Catalysed by aldose 1-epimerase: galM (AAHF05_06325).
* beta-D-Glucose <=> beta-D-Glucose 6-phosphate. ATP + beta-D-Glucose <=> ADP + beta-D-Glucose 6-phosphate (R01600, EC 2.7.1.2). Catalysed by glucokinase: glk.
* Apo-[acyl-carrier protein] <=> Acyl-carrier protein. CoA + Apo-[acyl-carrier protein] <=> Adenosine 3',5'-bisphosphate + Acyl-carrier protein (R01625, EC 2.7.8.7). Catalysed by holo-[acyl-carrier protein] synthase: acpS (AAHF05_16900); enterobactin synthetase component D / holo-[acyl-carrier protein] synthase: entD.
* alpha-D-Glucose <=> alpha-D-Glucose 6-phosphate. ATP + alpha-D-Glucose <=> ADP + alpha-D-Glucose 6-phosphate (R01786, EC 2.7.1.2). Catalysed by glucokinase: glk.
* (S)-3-Hydroxybutanoyl-CoA <=> Acetoacetyl-CoA. (S)-3-Hydroxybutanoyl-CoA + NAD+ <=> Acetoacetyl-CoA + NADH + H+ (R01975, EC 1.1.1.35). Catalysed by 3-hydroxyacyl-CoA dehydrogenase / enoyl-CoA hydratase / 3-hydroxybutyryl-CoA epimerase: fadJ (AAHF05_15580); 3-hydroxyacyl-CoA dehydrogenase / enoyl-CoA hydratase / 3-hydroxybutyryl-CoA epimerase / enoyl-CoA isomerase: fadB (AAHF05_21340).
* N-Acetylornithine <=> N-Acetyl-L-glutamate 5-semialdehyde. N-Acetylornithine + 2-Oxoglutarate <=> N-Acetyl-L-glutamate 5-semialdehyde + L-Glutamate (R02283, EC 2.6.1.11). Catalysed by acetylornithine/N-succinyldiaminopimelate aminotransferase: AAHF05_20735.
* Prunasin <=> Mandelonitrile. Prunasin + H2O <=> Mandelonitrile + D-Glucose (R02558, EC 3.2.1.21). Catalysed by beta-glucosidase: bglX.
* (R,R)-Butane-2,3-diol <=> (R)-Acetoin. (R,R)-Butane-2,3-diol + NAD+ <=> (R)-Acetoin + NADH + H+ (R02946, EC 1.1.1.4). Catalysed by meso-butanediol dehydrogenase / (S,S)-butanediol dehydrogenase / diacetyl reductase: AAHF05_05475.
* Prunasin <=> Amygdalin. Prunasin + D-Glucose <=> Amygdalin + H2O (R02985, EC 3.2.1.21). Catalysed by beta-glucosidase: bglX.
* (S)-3-Hydroxybutanoyl-CoA <=> Crotonoyl-CoA. (S)-3-Hydroxybutanoyl-CoA <=> Crotonoyl-CoA + H2O (R03026, EC 4.2.1.17). Catalysed by enoyl-CoA hydratase: paaF (AAHF05_10355); 3-hydroxyacyl-CoA dehydrogenase / enoyl-CoA hydratase / 3-hydroxybutyryl-CoA epimerase: fadJ; 3-hydroxyacyl-CoA dehydrogenase / enoyl-CoA hydratase / 3-hydroxybutyryl-CoA epimerase / enoyl-CoA isomerase: fadB.
* (S,S)-Butane-2,3-diol <=> (S)-Acetoin. (S,S)-Butane-2,3-diol + NAD+ <=> (S)-Acetoin + NADH + H+ (R03707, EC 1.1.1.76). Catalysed by meso-butanediol dehydrogenase / (S,S)-butanediol dehydrogenase / diacetyl reductase: AAHF05_05475.
* 5-Phosphoribosylamine <=> 5'-Phosphoribosylglycinamide. ATP + 5-Phosphoribosylamine + Glycine <=> ADP + Orthophosphate + 5'-Phosphoribosylglycinamide (R04144, EC 6.3.4.13). Catalysed by phosphoribosylamine---glycine ligase: purD (AAHF05_01185).
* 5'-Phosphoribosylglycinamide <=> 5'-Phosphoribosyl-N-formylglycinamide. 10-Formyltetrahydrofolate + 5'-Phosphoribosylglycinamide <=> Tetrahydrofolate + 5'-Phosphoribosyl-N-formylglycinamide (R04325, EC 2.1.2.2). Catalysed by phosphoribosylglycinamide formyltransferase 1: purN (AAHF05_16465).
* 5'-Phosphoribosyl-N-formylglycinamide <=> 2-(Formamido)-N1-(5'-phosphoribosyl)acetamidine. ATP + 5'-Phosphoribosyl-N-formylglycinamide + L-Glutamine + H2O <=> ADP + Orthophosphate + 2-(Formamido)-N1-(5'-phosphoribosyl)acetamidine + L-Glutamate (R04463, EC 6.3.5.3). Catalysed by phosphoribosylformylglycinamidine synthase: purL (AAHF05_16860).
* 2-(Formamido)-N1-(5'-phosphoribosyl)acetamidine <=> Aminoimidazole ribotide. ATP + 2-(Formamido)-N1-(5'-phosphoribosyl)acetamidine <=> ADP + Orthophosphate + Aminoimidazole ribotide (R04208, EC 6.3.3.1). Catalysed by phosphoribosylformylglycinamidine cyclo-ligase: purM (AAHF05_16460).
* Aminoimidazole ribotide <=> 5-Carboxyamino-1-(5-phospho-D-ribosyl)imidazole. ATP + Aminoimidazole ribotide + HCO3- <=> ADP + Orthophosphate + 5-Carboxyamino-1-(5-phospho-D-ribosyl)imidazole (R07404, EC 6.3.4.18). Catalysed by 5-(carboxyamino)imidazole ribonucleotide synthase: purK (AAHF05_05185).
* 5-Carboxyamino-1-(5-phospho-D-ribosyl)imidazole <=> 1-(5-Phospho-D-ribosyl)-5-amino-4-imidazolecarboxylate (R07405, EC 5.4.99.18). Catalysed by 5-(carboxyamino)imidazole ribonucleotide mutase: purE (AAHF05_05190).
* 1-(5-Phospho-D-ribosyl)-5-amino-4-imidazolecarboxylate <=> 1-(5'-Phosphoribosyl)-5-amino-4-(N-succinocarboxamide)-imidazole. ATP + 1-(5-Phospho-D-ribosyl)-5-amino-4-imidazolecarboxylate + L-Aspartate <=> ADP + Orthophosphate + 1-(5'-Phosphoribosyl)-5-amino-4-(N-succinocarboxamide)-imidazole (R04591, EC 6.3.2.6). Catalysed by phosphoribosylaminoimidazole-succinocarboxamide synthase: purC (AAHF05_16380).
* 1-(5'-Phosphoribosyl)-5-amino-4-(N-succinocarboxamide)-imidazole <=> 1-(5'-Phosphoribosyl)-5-amino-4-imidazolecarboxamide. 1-(5'-Phosphoribosyl)-5-amino-4-(N-succinocarboxamide)-imidazole <=> Fumarate + 1-(5'-Phosphoribosyl)-5-amino-4-imidazolecarboxamide (R04559, EC 4.3.2.2). Catalysed by adenylosuccinate lyase: purB (AAHF05_08810).
* 1-(5'-Phosphoribosyl)-5-amino-4-imidazolecarboxamide <=> 1-(5'-Phosphoribosyl)-5-formamido-4-imidazolecarboxamide. 10-Formyltetrahydrofolate + 1-(5'-Phosphoribosyl)-5-amino-4-imidazolecarboxamide <=> Tetrahydrofolate + 1-(5'-Phosphoribosyl)-5-formamido-4-imidazolecarboxamide (R04560, EC 2.1.2.3). Catalysed by phosphoribosylaminoimidazolecarboxamide formyltransferase / IMP cyclohydrolase: purH.
* 5'-Phosphoribosylglycinamide <=> 5'-Phosphoribosyl-N-formylglycinamide. Formate + ATP + 5'-Phosphoribosylglycinamide <=> ADP + Orthophosphate + 5'-Phosphoribosyl-N-formylglycinamide (R06974, EC 6.3.1.21). Catalysed by phosphoribosylglycinamide formyltransferase 2: purT (AAHF05_13145).
* (2S,3S)-3-Hydroxy-2-methylbutanoyl-CoA <=> 2-Methylacetoacetyl-CoA. (2S,3S)-3-Hydroxy-2-methylbutanoyl-CoA + NAD+ <=> 2-Methylacetoacetyl-CoA + NADH + H+ (R04203, EC 1.1.1.35). Catalysed by 3-hydroxyacyl-CoA dehydrogenase / enoyl-CoA hydratase / 3-hydroxybutyryl-CoA epimerase: fadJ; 3-hydroxyacyl-CoA dehydrogenase / enoyl-CoA hydratase / 3-hydroxybutyryl-CoA epimerase / enoyl-CoA isomerase: fadB.
* (2S,3S)-3-Hydroxy-2-methylbutanoyl-CoA <=> 2-Methylbut-2-enoyl-CoA. (2S,3S)-3-Hydroxy-2-methylbutanoyl-CoA <=> 2-Methylbut-2-enoyl-CoA + H2O (R04204, EC 4.2.1.17). Catalysed by enoyl-CoA hydratase: paaF; 3-hydroxyacyl-CoA dehydrogenase / enoyl-CoA hydratase / 3-hydroxybutyryl-CoA epimerase: fadJ; 3-hydroxyacyl-CoA dehydrogenase / enoyl-CoA hydratase / 3-hydroxybutyryl-CoA epimerase / enoyl-CoA isomerase: fadB.
* 2-Octaprenyl-6-methoxy-1,4-benzoquinone <=> 2-Octaprenyl-3-methyl-6-methoxy-1,4-benzoquinone. 2-Octaprenyl-6-methoxy-1,4-benzoquinone + S-Adenosyl-L-methionine <=> 2-Octaprenyl-3-methyl-6-methoxy-1,4-benzoquinone + S-Adenosyl-L-homocysteine (R04990). Catalysed by demethylmenaquinone methyltransferase / 2-methoxy-6-polyprenyl-1,4-benzoquinol methylase: ubiE.
* 2-Octaprenyl-3-methyl-5-hydroxy-6-methoxy-1,4-benzoquinone <=> Ubiquinone-8. 2-Octaprenyl-3-methyl-5-hydroxy-6-methoxy-1,4-benzoquinone + S-Adenosyl-L-methionine <=> Ubiquinone-8 + S-Adenosyl-L-homocysteine (R05614, EC 2.1.1.64). Catalysed by 2-polyprenyl-6-hydroxyphenyl methylase / 3-demethylubiquinone-9 3-methyltransferase: ubiG.
* meso-2,3-Butanediol <=> (R)-Acetoin. meso-2,3-Butanediol + NAD+ <=> (R)-Acetoin + NADH + H+ (R10505, EC 1.1.1.-). Catalysed by meso-butanediol dehydrogenase / (S,S)-butanediol dehydrogenase / diacetyl reductase: AAHF05_05475.
* UDP-glucose <=> D-Glucose 1-phosphate. UTP + D-Glucose 1-phosphate <=> Diphosphate + UDP-glucose (R00289, EC 2.7.7.9). Catalysed by UTP--glucose-1-phosphate uridylyltransferase: galU (AAHF05_12360), galF (AAHF05_14445).
* D-Fructose <=> D-Fructose 6-phosphate. ATP + D-Fructose <=> ADP + D-Fructose 6-phosphate (R00760, EC 2.7.1.4). Catalysed by fructokinase: mak (AAHF05_04610), AAHF05_11295.
* Sucrose <=> D-Fructose. Sucrose + H2O <=> D-Fructose + D-Glucose (R00801, EC 3.2.1.20, 3.2.1.26). Catalysed by alpha-glucosidase: malZ (AAHF05_04645), AAHF05_06685; beta-fructofuranosidase: AAHF05_11280, AAHF05_14715.
* UDP-glucose <=> alpha,alpha'-Trehalose 6-phosphate. UDP-glucose + alpha-D-Glucose 6-phosphate <=> UDP + alpha,alpha'-Trehalose 6-phosphate (R02737, EC 2.4.1.15). Catalysed by trehalose 6-phosphate synthase: otsA (AAHF05_13380).
* alpha,alpha'-Trehalose 6-phosphate <=> alpha,alpha-Trehalose. alpha,alpha'-Trehalose 6-phosphate + H2O <=> alpha,alpha-Trehalose + Orthophosphate (R02778, EC 3.1.3.12). Catalysed by trehalose 6-phosphate phosphatase: otsB (AAHF05_13385).
* Enzyme N6-(dihydrolipoyl)lysine + NAD+ <=> Enzyme N6-(lipoyl)lysine + NADH + H+ (R07618, EC 1.8.1.4). Catalysed by dihydrolipoyl dehydrogenase: lpdA.
* Sinigrin-6-phosphate + H2O <=> Allyl isothiocyanate + Sulfate + D-Glucose 6-phosphate (R13792, EC 3.2.1.86). Catalysed by 6-phospho-beta-glucosidase: AAHF05_06655, AAHF05_16455, AAHF05_17695, bglA (AAHF05_18495).

Other genes on the map:
* glpE (AAHF05_20965): (GenBank) thiosulfate sulfurtransferase GlpE [K02439; EC 2.8.1.1]
* plsX (AAHF05_08605): (GenBank) phosphate acyltransferase PlsX [K03621; EC 2.3.1.274]

Modules complete in this genome:
* Valine/isoleucine biosynthesis, pyruvate => valine / 2-oxobutanoate => isoleucine (M00019)
* Cysteine biosynthesis, serine => cysteine (M00021)
* Shikimate pathway, phosphoenolpyruvate + erythrose-4P => chorismate (M00022)
* Tryptophan biosynthesis, chorismate => tryptophan (M00023)
* Phenylalanine biosynthesis, chorismate => phenylpyruvate => phenylalanine (M00024)
* Riboflavin biosynthesis, plants and bacteria, GTP => riboflavin/FMN/FAD (M00125)
* C10-C20 isoprenoid biosynthesis, bacteria (M00364)
* Histidine biosynthesis, PRPP => histidine (M00026)
* Glyoxylate cycle (M00012)
* Menaquinone biosynthesis, chorismate (+ polyprenyl-PP) => menaquinol (M00116)
* Ubiquinone biosynthesis, prokaryotes, chorismate (+ polyprenyl-PP) => ubiquinol (M00117)
* Pantothenate biosynthesis, valine/L-aspartate => pantothenate (M00119)
* Threonine biosynthesis, aspartate => homoserine => threonine (M00018)
* Heme biosynthesis, plants and bacteria, glutamate => heme (M00121)
* C5 isoprenoid biosynthesis, non-mevalonate pathway (M00096)
* Leucine biosynthesis, 2-oxoisovalerate => 2-oxoisocaproate (M00432)
* Siroheme biosynthesis, glutamyl-tRNA => siroheme (M00846)
* dTDP-L-Rha biosynthesis, Glc-1P => dTDP-L-Rha (M00793)
* Aerobactin biosynthesis, lysine => aerobactin (M00918)
